Amino sugar and nucleotide sugar metabolism in Parageobacillus thermoglucosidasius
Subsystem of Parageobacillus thermoglucosidasius NCIMB 11955 genome-scale model (biosustain/p-thermo), a genome-scale metabolic model of Parageobacillus thermoglucosidasius. It holds 7 reactions and 41 genes.
The model file names no subsystems; reactions are grouped by the subsystem or pathway that their identifiers have in BiGG, VMH, KEGG or MetaCyc, so a group may be only a fragment of its pathway.

reaction | equation | compartment | EC | gene rule | PMID
UTP:N-acetyl-alpha-D-glucosamine-1-phosphate uridylyltransferase | N-Acetyl-alpha-D-glucosamine 1-phosphate + UTP → 2 H+ + Pyrophosphate + UDP-N-acetyl-D-glucosamine | cytosol | 2.7.7.23 | RTMO02942 | -
alpha-L-arabinan arabinofuranohydrolase | alpha-L-Arabinan + 2 H2O ⇌ 3 L-Arabinose | cytosol | 3.2.1.55 | RTMO01733 or RTMO01745 | -
L-arabinokinase | L-Arabinose + ATP + H+ → ADP + beta-L-Arabinose 1-phosphate | cytosol | 2.7.1.46 | G_RTMO06068 | -
protein-N(pi)-phosphohistidine:D-glucosamine 6-phosphotransferase | D-Glucosamine + Protein N(pi)-phospho-L-histidine → D-Glucosamine + prohis | cytosol | 2.7.1.69 | RTMO01633 or RTMO01762 or RTMO00973 or RTMO01418 or RTMO01653 or RTMO01651 or RTMO02850 or RTMO02849 or RTMO00292 or RTMO01785 or RTMO02649 or RTMO01763 or RTMO01416 or RTMO02653 or RTMO01652 or RTMO03200 or RTMO01415 or RTMO00881 or RTMO01492 or RTMO00506 or RTMO00511 or RTMO03198 or RTMO01493 or RTMO03199 or RTMO02812 or RTMO01417 or RTMO02809 or RTMO01045 or RTMO01761 or RTMO02654 | -
N-acetyl-D-mannosamine N-acetylmannosaminohydrolase | H2O + UDP-N-acetyl-D-mannosamine → N-Acetyl-D-mannosamine + UDP | cytosol | 3.2.1.-, 5.1.3.14 | RTMO00038 or RTMO02911 or RTMO05209 or RTMO03290 | -
UDP-N-acetylmuramate:NADP+ oxidoreductase | H+ + NADH + UDP-N-acetyl-3-(1-carboxyvinyl)-D-glucosamine → NAD+ + UDP-N-acetylmuramate | cytosol | 1.3.1.98 | RTMO03928 or RTMO04093 | -
UDP-arabinose 4-epimerase | UDP-L-arabinose ⇌ UDP-D-xylose | cytosol | 5.1.3.5 | G_RTMO06069 | -